tRNA charging in an organism or community that the file does not name
Subsystem of MGYG000311145.gff (ParkinsonLab/ChickenGIT_modeling), a genome-scale metabolic model of an organism or community that the file does not name. It holds 20 reactions and 20 genes.

reaction | equation | compartment | EC | gene rule | PMID
L-Tyrosine:tRNA(Tyr) ligase (AMP-forming) | ATP + L-Tyrosine + tRNA(Tyr) <=> H+ + AMP + PPi + L-Tyrosyl-tRNA(Tyr) | cytosol | 6.1.1.1 | MGYG000311145_3_49447_50664 | -
L-Alanine:tRNA(Ala) ligase (AMP-forming) | ATP + L-Alanine + tRNA(Ala) <=> H+ + AMP + PPi + L-Alanyl-tRNA | cytosol | 6.1.1.7 | MGYG000311145_16_6666_8462 | -
L-Arginine:tRNA(Arg) ligase (AMP-forming) | ATP + L-Arginine + tRNA(Arg) <=> H+ + AMP + PPi + L-Arginyl-tRNA | cytosol | 6.1.1.19 | MGYG000311145_2_26735_25032 | -
L-Asparagine:tRNA(Asn) ligase (AMP-forming) | ATP + tRNA(Asn) + L-Asparagine <=> H+ + AMP + PPi + Asn-tRNA(Asn) | cytosol | 6.1.1.22 | - | -
L-Cysteine:tRNA(Cys) ligase (AMP-forming) | ATP + L-Cysteine + tRNA(Cys) <=> H+ + AMP + PPi + L-Cysteinyl-tRNA(Cys) | cytosol | 6.1.1.16 | MGYG000311145_9_1064_3 | -
L-Glutamine:tRNA(Gln) ligase (AMP-forming) | ATP + L-Glutamine + tRNA(Gln) <=> H+ + AMP + PPi + Gln-tRNA(Gln) | cytosol | 6.1.1.18 | MGYG000311145_9_30944_32581 | -
Glycine:tRNA(Gly) ligase (AMP-forming) | ATP + Glycine + tRNA(Gly) => H+ + AMP + PPi + Glycyl-tRNA(Gly) | cytosol | 6.1.1.14 | MGYG000311145_12_1451_111 | -
L-Histidine:tRNA(His) ligase (AMP-forming) | ATP + L-Histidine + tRNA(His) <=> H+ + AMP + PPi + L-Histidyl-tRNA(His) | cytosol | 6.1.1.21 | MGYG000311145_26_8586_9830 | -
L-Isoleucine:tRNA(Ile) ligase (AMP-forming) | ATP + L-Isoleucine + tRNA(Ile) => H+ + AMP + PPi + L-Isoleucyl-tRNA(Ile) | cytosol | 6.1.1.5 | MGYG000311145_1_10932_13526 or MGYG000311145_1_25449_28466 | -
L-Leucine:tRNA(Leu) ligase (AMP-forming) | ATP + L-Leucine + tRNA(Leu) <=> H+ + AMP + PPi + L-Leucyl-tRNA | cytosol | 6.1.1.4 | MGYG000311145_1_46727_49162 | -
L-Methionine:tRNAMet ligase (AMP-forming) | ATP + L-Methionine + tRNA(Met) <=> H+ + AMP + PPi + L-Methionyl-tRNA | cytosol | 6.1.1.10 | MGYG000311145_26_9917_11596 | -
L-Phenylalanine:tRNA(Ala) ligase (AMP-forming) | ATP + L-Phenylalanine + tRNA(Phe) <=> H+ + AMP + PPi + L-Phenylalanyl-tRNA(Phe) | cytosol | 6.1.1.20 | MGYG000311145_1_95024_96034 and MGYG000311145_1_96181_98574 | -
L-Proline:tRNA(Pro) ligase (AMP-forming) | ATP + L-Proline + tRNA(Pro) <=> 2 H+ + AMP + PPi + L-Prolyl-tRNA(Pro) | cytosol | 6.1.1.15 | MGYG000311145_1_149597_147888 | -
L-Serine:tRNA(Ser) ligase (AMP-forming) | ATP + L-Serine + tRNA(Ser) <=> 2 H+ + AMP + PPi + L-Seryl-tRNA(Ser) | cytosol | 6.1.1.11 | MGYG000311145_4_60081_61337 | -
L-Threonine:tRNA(Thr) ligase (AMP-forming) | ATP + L-Threonine + tRNA(Thr) <=> 2 H+ + AMP + PPi + L-Threonyl-tRNA(Thr) | cytosol | 6.1.1.3 | MGYG000311145_1_75526_77214 | -
L-Tryptophan -tRNA(Trp) ligase (AMP-forming) | ATP + L-Tryptophan + tRNA(Trp) => H+ + AMP + PPi + L-Tryptophanyl-tRNA(Trp) | cytosol | 6.1.1.2 | MGYG000311145_5_18352_17378 | -
L-Valine:tRNAVal ligase (AMP-forming) | ATP + L-Valine + tRNA(Val) <=> H+ + AMP + PPi + L-Valyl-tRNA(Val) | cytosol | 6.1.1.9 | MGYG000311145_1_10932_13526 or MGYG000311145_1_25449_28466 | -
L-Aspartate:tRNA(Asp) ligase (AMP-forming) | ATP + L-Aspartate + tRNA(Asp) <=> H+ + AMP + PPi + L-Aspartyl-tRNA(Asp) | cytosol | 6.1.1.23, 6.1.1.12 | MGYG000311145_2_4686_6407 | -
L-Glutamate:tRNA(Glu) ligase (AMP-forming) | ATP + L-Glutamate + tRNA-Glu => H+ + AMP + PPi + L-Glutamyl-tRNA-Glu | cytosol | 6.1.1.24 | MGYG000311145_2_70962_69355 | -
Lysyl-tRNA synthetase | ATP + L-Lysine + tRNA(Lys) <=> H+ + AMP + PPi + L-Lysine-tRNA (Lys) | cytosol | 6.1.1.6 | MGYG000311145_1_167324_165879 | -